Methane metabolism - Acinetobacter sp. 2019-01-05
KEGG pathway aczq00680
Organism: Acinetobacter sp. 2019-01-05 (Prokaryotes > Bacteria > other Gammaproteobacteria > Acinetobacter)
Derived from the reference map by orthology, which does not show that the pathway is active here.
Only part of this genome's gene assignments is listed here.
Class: Metabolism > Energy metabolism

Methane is metabolized principally by methanotrophs and methanogens in the global carbon cycle. Methanotrophs consume methane as the only source of carbon, while methanogens produce methane as a metabolic byproduct. Methylotrophs, which are microorganisms that can obtain energy for growth by oxidizing one-carbon compounds, such as methanol and methane, are situated between methanotrophs and methanogens. Methanogens can obtain energy for growth by converting a limited number of substrates to methane under anaerobic conditions. Three types of methanogenic pathways are known: CO2 to methane, methanol to methane, and acetate to methane. Methanogens use 2-mercaptoethanesulfonate (CoM; coenzyme M) as the terminal methyl carrier in methanogenesis and have four enzymes for CoM biosynthesis. Coenzyme B-Coenzyme M heterodisulfide reductase (Hdr), requiring for the final reaction steps of methanogenic pathway, is divided into two types: cytoplasmic HdrABC in most methanogens and membrane-bound HdrED in Methanosarcina species. In methanotrophs and methyltrophs methane is oxidized to form formaldehyde, which is at the diverging point for further oxidation to CO2 for energy source and assimilation for biosynthesis. There are three pathways that convert formaldehyde to C2 or C3 compounds: serine pathway, ribulose monophosphate pathway, and xylulose monophosphate pathway. The first two pathways are found in prokaryotes and the third is found in yeast. As a special case of methylotrophs, various amines can be used as carbon sources in trimethylamine metabolism.

## Serine biosynthesis, glycerate-3P => serine (module M00020, partly present)
1. 3-Phospho-D-glycerate => 3-Phosphonooxypyruvate. Reaction R01513.
2. 3-Phosphonooxypyruvate => O-Phospho-L-serine. O-Phospho-L-serine + 2-Oxoglutarate <=> 3-Phosphonooxypyruvate + L-Glutamate (R04173, EC 2.6.1.52). Catalysed by phosphoserine aminotransferase: serC (SC192_04565).
3. O-Phospho-L-serine => L-Serine. O-Phospho-L-serine + H2O <=> L-Serine + Orthophosphate (R00582, EC 3.1.3.3). Catalysed by phosphoserine phosphatase: serB (SC192_00505); phosphoserine / homoserine phosphotransferase: thrH (SC192_03525).

## Further reactions
- Glycine => L-Serine. 5,10-Methylenetetrahydrofolate + Glycine + H2O <=> Tetrahydrofolate + L-Serine (R00945, EC 2.1.2.1). Catalysed by glycine hydroxymethyltransferase: glyA (SC192_05990).
- 2-Phospho-D-glycerate <=> Phosphoenolpyruvate. 2-Phospho-D-glycerate <=> Phosphoenolpyruvate + H2O (R00658, EC 4.2.1.11). Catalysed by enolase 1/2/3: eno (SC192_10535).
- Phosphoenolpyruvate => Oxaloacetate. Orthophosphate + Oxaloacetate <=> H2O + Phosphoenolpyruvate + CO2 (R00345, EC 4.1.1.31). Catalysed by phosphoenolpyruvate carboxylase: ppc (SC192_00160).
- Acetyl phosphate <=> Acetyl-CoA. Acetyl-CoA + Orthophosphate <=> CoA + Acetyl phosphate (R00230, EC 2.3.1.8). Catalysed by phosphate acetyltransferase: pta (SC192_15960).
- Glycerone phosphate <=> D-Fructose 1,6-bisphosphate. D-Fructose 1,6-bisphosphate <=> Glycerone phosphate + D-Glyceraldehyde 3-phosphate (R01068, EC 4.1.2.13). Catalysed by fructose-bisphosphate aldolase, class II: fba (SC192_08375).
- L-Serine => 5,10-Methylenetetrahydromethanopterin. L-Serine + 5,6,7,8-Tetrahydromethanopterin <=> 5,10-Methylenetetrahydromethanopterin + Glycine + H2O (R09099, EC 2.1.2.1). Catalysed by glycine hydroxymethyltransferase: glyA.
- 2-Phospho-D-glycerate <=> 3-Phospho-D-glycerate (R01518, EC 5.4.2.12). Catalysed by 2,3-bisphosphoglycerate-independent phosphoglycerate mutase: gpmI (SC192_17280).
- S-Formylglutathione => Formate. S-Formylglutathione + H2O <=> Formate + Glutathione (R00527, EC 3.1.2.12). Catalysed by S-formylglutathione hydrolase: fghA (SC192_15105), fghA (SC192_18705).
